# Cardiolipin Biosynthesis CL(16:0/16:1(11Z)/18:1(11Z)/20:1(11Z)) (SMP0011644, PW012502)

Organism: Saccharomyces cerevisiae
Category: Metabolic

## Description
The biosynthesis of cardiolipin (CL) begins in the endoplasmic reticulum. Glycerone phosphate interacts with an NADPH resulting in the release of NADP and glycerol 3-phosphate. Glycerol 3-phosphate reacts with glycerol-3-phosphate O-acyltransferase resulting in the release of 1-acyl-sn-glycerol 3-phosphate (lysophosphatidic acid or LysoPA). The resulting compound reacts with an acyl-CoA via lysophosphatidate acyltransferase, resulting in the release of a phosphatidic acid (PA or 1,2-diacyl-sn-glycerol 3-phosphate). Phosphatidic acid is transported to the mitochondrial outer membrane. Once in, it gets transported into the mitochondrial inner membrane. The phosphatidic acid reacts with cytidine triphosphate through a phosphatidate cytidyltransferase resulting in the release of a CDP-diacylglycerol (CDP-DG). The resulting compound reacts with a glycerol 3-phosphate through a CDP-diacylglycerol-glycerol-3-phosphate 3-phosphatidyltransferase resulting in the release of cytidine monophosphate and phosphatidylglycerophosphate (PGP). PGP reacts with phosphatidylglycerophosphatase GEP4 resulting in the release of phosphatidylglycerol (PG). PG reacts with a CDP-DG through a cardiolipin synthase resulting in the release of CL and cytidine monophosphate. Cardiolipin remodelling begins with the removal of an acyl chain to form 1-monolysocardiolipin (1-MLCL) via the lipase Cld1p. This is followed by the enzyme Taz1p transferring an acyl chain from a phospholipid (e.g. phosphatidylcholine) to reform cardiolipin.

## Steps
1. Hydrogen Ion + Glycerone phosphate + NADPH => NADP + Glycerol 3-phosphate
2. (2E)-Hexadecenoyl-CoA + Glycerol 3-phosphate => Coenzyme A + 1-palmitoylglycerol 3-phosphate; catalysed by Glycerol-3-phosphate O-acyltransferase (GPT2, SCT1)
3. Palmityl-CoA + 1-palmitoylglycerol 3-phosphate => Coenzyme A + PA(16:0/16:1(11Z)); catalysed by oleoyl-CoA: lysophosphatidate acyltransferase (LOA1, ALE1, TGL4, SLC1, TGL5)
4. Transport: PA(16:0/16:1(11Z)) [Mitochondrial Outer Membrane] => PA(16:0/16:1(11Z)) [Inner Membrane]; transporter: Ups1/Mdm35p heterodimer (UPS1, MDM35)
5. Transport: PA(16:0/16:1(11Z)) [Endoplasmic Reticulum] => PA(16:0/16:1(11Z)) [Mitochondrial Outer Membrane]; transporter: ERMES COMPLEX (MMM1, MDM12, MDM10, MDM34)
6. Cytidine triphosphate + PA(16:0/16:1(11Z)) + Hydrogen Ion => CDP-DG(16:0/16:1(11Z)) + Pyrophosphate; catalysed by Phosphatidate cytidylyltransferase (CDS1, TAM41); EC 2.7.7.41
7. CDP-DG(16:0/16:1(11Z)) + Glycerol 3-phosphate => Cytidine monophosphate + Hydrogen Ion + PGP(16:0/16:1(11Z)); catalysed by CDP-diacylglycerol--glycerol-3-phosphate 3-phosphatidyltransferase (PGS1); EC 2.7.8.5
8. Water + PGP(16:0/16:1(11Z)) => PG(16:0/16:1(11Z)) + Phosphate; catalysed by Phosphatidylglycerophosphatase GEP4, mitochondrial (GEP4); EC 3.1.3.27
9. PG(16:0/16:1(11Z)) + CDP-DG(18:1(11Z)/20:1(11Z)) => Cytidine monophosphate + CL(16:0/16:1(11Z)/18:1(11Z)/20:1(11Z)) + Hydrogen Ion; catalysed by Cardiolipin synthase (CMP-forming) (CRD1); EC 2.7.8.41
10. CL(16:0/16:1(11Z)/18:1(11Z)/20:1(11Z)) => CL(16:0/16:1(11Z)/18:1(11Z)/20:1(11Z)) (the change is not specified)
11. CL(16:0/16:1(11Z)/18:1(11Z)/20:1(11Z)) => 1-MLCL(0:0/16:0/16:0/16:0); catalysed by lipase Cldp1 (CENPK1137D_3078)
12. 1-MLCL(0:0/16:0/16:0/16:0) => 2-MLCL(16:0/16:0/16:0/0:0)
13. 2-MLCL(16:0/16:0/16:0/0:0) => 2-MLCL(16:0/16:0/16:0/0:0) (the change is not specified)
14. 2-MLCL(16:0/16:0/16:0/0:0) => CL(16:0/16:1(11Z)/18:1(11Z)/20:1(11Z)); catalysed by transacylase Taz1p (CENPK1137D_1833)

## Proteins
Glycerol-3-phosphate O-acyltransferase 2 (GPT2, P36148); Glycerol-3-phosphate O-acyltransferase 1 (SCT1, P32784); acyl-CoA:lyso-phospholipid acyltransferase (ALE1, Q08548); Probable 1-acyl-sn-glycerol-3-phosphate acyltransferase (SLC1, P33333); Lipase 4 (TGL4, P36165); Lysophosphatidic acid:oleoyl-CoA acyltransferase 1 (LOA1, Q06508); Lipase 5 (TGL5, Q12043); CDP-diacylglycerol--glycerol-3-phosphate 3-phosphatidyltransferase (PGS1, P25578); Phosphatidate cytidylyltransferase, mitochondrial (TAM41, P53230); Phosphatidylglycerophosphatase GEP4, mitochondrial (GEP4, P38812); Protein UPS1, mitochondrial (UPS1, Q05776); Mitochondrial distribution and morphology protein 34 (MDM34, P53083); Phosphatidate cytidylyltransferase (CDS1, P38221); Mitochondrial distribution and morphology protein 35 (MDM35, O60200); Maintenance of mitochondrial morphology protein 1 (MMM1, P41800); Mitochondrial distribution and morphology protein 10 (MDM10, P18409); Mitochondrial distribution and morphology protein 12 (MDM12, Q92328); Cardiolipin synthase (CMP-forming) (CRD1, Q07560); lipase Cldp1 (CENPK1137D_3078, N1P9W4); transacylase Taz1p (CENPK1137D_1833, N1NWI7)

## Metabolites
(2E)-Hexadecenoyl-CoA; 1-MLCL(0:0/16:0/16:0/16:0); 1-palmitoylglycerol 3-phosphate; 2-MLCL(16:0/16:0/16:0/0:0); CDP-DG(16:0/16:1(11Z)); CDP-DG(18:1(11Z)/20:1(11Z)); CL(16:0/16:1(11Z)/18:1(11Z)/20:1(11Z)); Coenzyme A; Cytidine monophosphate; Cytidine triphosphate; Glycerol 3-phosphate; Glycerone phosphate; Hydrogen Ion; NADP; NADPH; PA(16:0/16:1(11Z)); PG(16:0/16:1(11Z)); PGP(16:0/16:1(11Z)); Palmityl-CoA; Phosphate; Pyrophosphate; Water

## References
PMID 24184646